One subsystem of AGORA2 Escherichia coli NCCP15658, a genome-scale metabolic model of Escherichia coli NCCP15658, version 2.01: 6 reactions and 8 genes.

1. Carnityl-CoA dehydratse, EC 4.2.1.149
   L-Carnitinyl-CoA <-> crotonobetainyl-CoA + H2O  (cytosol)
   Genes: WP_001310172.1 or WAI_RS0100185

2. 2,3-dihydroxybenzoate adenylate synthase, EC 2.7.7.58
   2,3-Dihydroxybenzoate + ATP + H+ -> (2,3-Dihydroxybenzoyl)adenylate + Diphosphate  (cytosol)
   Genes: WAI_RS0103170

3. Protein arginine iminohydrolase
   L-Arginyl-Protein + H2O + H+ <-> Ammonium + Protein L-citrulline  (cytosol)
   Genes: WAI_RS0102830

4. NADPH protein-disulfide oxidoreductase
   NADP+ + Protein dithiol <-> H+ + NADPH + Protein disulfide  (cytosol)
   Genes: WAI_RS0125395

5. triphosphoribosyl-dephospho-CoA synthase
   ATP + Dephospho-CoA + H+ <-> Adenine + 2-(5-triphosphoribosyl)-3-dephospho-CoA  (cytosol)
   Genes: WAI_RS0116350 or WP_001295473.1

6. Peptide-methionine thioredoxin-disulfide S-oxidoreductase
   H2O + Peptide-L-methionine + Oxidized thioredoxin <-> Peptide-L-methionine (R)-S-oxide + Reduced thioredoxin  (cytosol)
   Genes: WAI_RS0111395

Subsystem: Others